Cardiolipin Biosynthesis CL(i-14:0/15:0/17:0/19:0) (SMP0312132)

Organism: Mus musculus
Category: Metabolite Pathway / Metabolic

Reactions among these elements
1. Dihydroxyacetone phosphate + NADH => Glycerol 3-phosphate + NAD; catalysed by Glycerol-3-phosphate dehydrogenase [NAD(+)], cytoplasmic (Gpd1)
2. Isotetradecanoyl-CoA + Glycerol 3-phosphate => Coenzyme A + LysoPA(i-14:0/0:0); catalysed by Glycerol-3-phosphate acyltransferase

Proteins
Glycerol-3-phosphate dehydrogenase [NAD(+)], cytoplasmic (Gpd1, P13707); Glycerol-3-phosphate dehydrogenase [NAD(+)], cytoplasmic (Gpd1, Q5DTS5); 1-Acyl-sn-glycerol-3-phosphate acyltransferase epsilon (Agpat5, Q9D1E8); 1-acyl-sn-glycerol-3-phosphate acyltransferase epsilon (Agpat5, Q8CGN6); Phosphatidate cytidylyltransferase 2 (Cds2, Q99L43); Phosphatidate cytidylyltransferase 2 (Cds2, Q6NSU1); CDP-diacylglycerol--glycerol-3-phosphate 3-phosphatidyltransferase, mitochondrial (Pgs1, Q8BHF7); CDP-diacylglycerol--glycerol-3-phosphate 3-phosphatidyltransferase, mitochondrial (Pgs1, Q8R4R7); Phosphatidylglycerophosphatase and protein-tyrosine phosphatase 1 (Ptpmt1, Q66GT5); Phosphatidylglycerophosphatase and protein-tyrosine phosphatase 1 (Ptpmt1, Q9D622); Glycerol-3-phosphate acyltransferase; Cardiolipin synthase

Genes in the diagram
Gpam, Crls1

Metabolites
Coenzyme A; Cytidine monophosphate; Cytidine triphosphate; Dihydroxyacetone phosphate; Glycerol 3-phosphate; Hydrogen Ion; Isotetradecanoyl-CoA; LysoPA(i-14:0/0:0); NAD; NADH; Pentadecanoyl-CoA; PG(16:0/16:0); Phosphate; Pyrophosphate; Water

Description
Cardiolipin (CL) is an important component of the inner mitochondrial membrane where it constitutes about 20% of the total lipid composition. It is essential for the optimal function of numerous enzymes that are involved in mitochondrial energy metabolism (Wikipedia). Cardiolipin biosynthesis occurs mainly in the mitochondria, but there also exists an alternative synthesis route for CDP-diacylglycerol that takes place in the endoplasmic reticulum. This second route may supplement this pathway. All membrane-localized enzymes are coloured dark green in the image. First, dihydroxyacetone phosphate (or glycerone phosphate) from glycolysis is used by the cytosolic enzyme glycerol-3-phosphate dehydrogenase [NAD(+)] to synthesize sn-glycerol 3-phosphate. Second, the mitochondrial outer membrane enzyme glycerol-3-phosphate acyltransferase esterifies an acyl-group to the sn-1 position of sn-glycerol 3-phosphate to form 1-acyl-sn-glycerol 3-phosphate (lysophosphatidic acid or LPA). Third, the enzyme 1-acyl-sn-glycerol-3-phosphate acyltransferase converts LPA into phosphatidic acid (PA or 1,2-diacyl-sn-glycerol 3-phosphate) by esterifying an acyl-group to the sn-2 position of the glycerol backbone. PA is then transferred to the inner mitochondrial membrane to continue cardiolipin synthesis. Fourth, magnesium-dependent phosphatidate cytidylyltransferase catalyzes the conversion of PA into CDP-diacylglycerol. Fifth, CDP-diacylglycerol--glycerol-3-phosphate 3-phosphatidyltransferase synthesizes phosphatidylglycerophosphate (PGP). Sixth, phosphatidylglycerophosphatase and protein-tyrosine phosphatase dephosphorylates PGP to form phosphatidylglycerol (PG). Last, cardiolipin synthase catalyzes the synthesis of cardiolipin by transferring a phosphatidyl group from a second CDP-diacylglycerol to PG. It requires a divalent metal cation cofactor.

References
PMID 3027100, PMID 3755721, PMID 3015943, PMID 1721057, PMID 16682971, PMID 16141072